# Pyruvate metabolism - Selenomonas sp. TAMA-11512
KEGG pathway selm00620
Organism: Selenomonas sp. TAMA-11512 (Prokaryotes > Bacteria > other Bacillota > Selenomonas)
Projected from a reference pathway through KEGG orthologs, so not all of it need apply to this organism.
Only part of this genome's gene assignments is listed here.
Class: Metabolism > Carbohydrate metabolism

[Reactions]
* Pyruvate <=> Acetyl-CoA. 2 Reduced ferredoxin + Acetyl-CoA + CO2 + 2 H+ <=> 2 Oxidized ferredoxin + Pyruvate + CoA (R01196, EC 1.2.7.1). Catalysed by pyruvate-ferredoxin/flavodoxin oxidoreductase: nifJ (TAMA11512_13380).
* Pyruvate <=> Acetyl-CoA. Pyruvate + CoA + Oxidized flavodoxin <=> Acetyl-CoA + CO2 + Reduced flavodoxin (R10866, EC 1.2.8.1). Catalysed by pyruvate-ferredoxin/flavodoxin oxidoreductase: nifJ.
* Oxaloacetate <=> (S)-Malate. (S)-Malate + NAD+ <=> Oxaloacetate + NADH + H+ (R00342, EC 1.1.1.37). Catalysed by malate dehydrogenase: mdh (TAMA11512_07080).
* Phosphoenolpyruvate => Pyruvate. ATP + Pyruvate <=> ADP + Phosphoenolpyruvate (R00200, EC 2.7.1.40). Catalysed by pyruvate kinase: pyk (TAMA11512_20230).
* Acetyl phosphate => Acetate. Acetyl phosphate + H2O <=> Acetate + Orthophosphate (R00317, EC 3.6.1.7). Catalysed by acylphosphatase: TAMA11512_12560.
* Acetyl-CoA + Formate <=> Pyruvate. Acetyl-CoA + Formate <=> CoA + Pyruvate (R00212, EC 2.3.1.54). Catalysed by formate C-acetyltransferase: pflB (TAMA11512_22630).
* Acetyl-CoA => Acetoacetyl-CoA. 2 Acetyl-CoA <=> CoA + Acetoacetyl-CoA (R00238, EC 2.3.1.9). Catalysed by acetyl-CoA C-acetyltransferase: TAMA11512_15870.
* (S)-Malate <=> Pyruvate. (S)-Malate + NAD+ <=> Pyruvate + CO2 + NADH + H+ (R00214, EC 1.1.1.38). Catalysed by malate dehydrogenase (oxaloacetate-decarboxylating): maeB (TAMA11512_14430).
* Acetate <=> Acetyl-CoA. Succinyl-CoA + Acetate <=> Acetyl-CoA + Succinate (R10343, EC 2.8.3.18). Catalysed by succinyl-CoA:acetate CoA-transferase: TAMA11512_21000.
* Acetyl-CoA => alpha-Isopropylmalate. alpha-Isopropylmalate + CoA <=> Acetyl-CoA + 3-Methyl-2-oxobutanoic acid + H2O (R01213, EC 2.3.3.13). Catalysed by 2-isopropylmalate synthase: TAMA11512_10390.
* Oxaloacetate <=> Phosphoenolpyruvate. ATP + Oxaloacetate <=> ADP + Phosphoenolpyruvate + CO2 (R00341, EC 4.1.1.49). Catalysed by phosphoenolpyruvate carboxykinase (ATP): pckA (TAMA11512_10520).
* Phosphoenolpyruvate => Pyruvate. Nucleoside triphosphate + Pyruvate <=> NDP + Phosphoenolpyruvate (R02320, EC 2.7.1.40). Catalysed by pyruvate kinase: pyk.
* Oxaloacetate => Pyruvate. Oxaloacetate + 2 Sodium cation <=> Pyruvate + CO2 + 2 Sodium cation (R12212, EC 7.2.4.2). Catalysed by oxaloacetate decarboxylase (Na+ extruding) subunit alpha: oadA (TAMA11512_12220); carboxybiotin decarboxylase: TAMA11512_07970.
* (S)-Malate <=> Fumarate. (S)-Malate <=> Fumarate + H2O (R01082, EC 4.2.1.2). Catalysed by fumarate hydratase subunit alpha: TAMA11512_11770; fumarate hydratase subunit beta: TAMA11512_11780; fumarate hydratase, class II: fumC (TAMA11512_19960).
* (R)-S-Lactoylglutathione => (R)-Lactate. (R)-S-Lactoylglutathione + H2O <=> Glutathione + (R)-Lactate (R01736, EC 3.1.2.6). Catalysed by hydroxyacylglutathione hydrolase: TAMA11512_13320.
* (R)-S-Lactoylglutathione <=> Methylglyoxal. (R)-S-Lactoylglutathione <=> Glutathione + Methylglyoxal (R02530, EC 4.4.1.5). Catalysed by lactoylglutathione lyase: TAMA11512_17310.

[Modules complete in this genome]
* Pyruvate oxidation, pyruvate => acetyl-CoA (M00307)
